One subsystem of AGORA2 Acinetobacter junii NIPH 182, a genome-scale metabolic model of Acinetobacter junii NIPH 182, version 2.01: 9 reactions and 20 genes.

1. 5aizc decarboxylase, EC 4.1.1.21
   5-amino-1-(5-phospho-D-ribosyl)imidazole-4-carboxylate + H+ -> 5-amino-1-(5-phospho-D-ribosyl)imidazole + CO2  (cytosol)
   Genes: (F949_RS00515 and F949_RS00510) or F949_RS00510 or F949_RS00515

2. Adenosine Deaminase, EC 3.5.4.4
   Adenosine + H2O + H+ -> Inosine + Ammonium  (cytosol)
   Genes: WP_004955131.1 or F949_RS11345

3. adenosine hydrolase, EC 3.2.2.8
   Adenosine + H2O -> Adenine + D-ribose  (cytosol)
   Genes: WP_004955169.1 or F949_RS11450

4. Allantoate amidinohydrolase, EC 3.5.3.4
   allantoate + H2O <-> (-)-Ureidoglycolate + Urea  (cytosol)
   Genes: (WP_004953530.1 or F949_RS07565) or WP_004953554.1

5. Guanine Deaminase, EC 3.5.4.3
   Guanine + H2O + H+ -> Ammonium + Xanthine  (cytosol)
   Genes: (F949_RS00580 or WP_004949985.1) or (F949_RS11345 or WP_004955131.1)

6. xanthine phosphoribosyltransferase, EC 2.4.2.22, 2.4.2.8
   5-Phospho-alpha-D-ribose 1-diphosphate + Xanthine -> Diphosphate + Xanthosine 5-phosphate  (cytosol)
   Genes: F949_RS00585 or (H2677_RS13290 [WP_004916475.1] or F949_RS15645)

7. 5-Nucleotidase (IMP), EC 3.1.3.5, 3.1.3.99
   H2O + IMP -> Inosine + phosphate  (cytosol)
   Genes: F949_RS01210

8. urate[c]:oxygen oxidoreductase, EC 1.7.3.3
   H2O + O2 + Urate -> 5-Hydroxyisourate + Hydrogen peroxide  (cytosol)
   Genes: F949_RS07535

9. 5-Hydroxyisourate amidohydrolase
   5-Hydroxyisourate + H2O <-> 5-Hydroxy-2-oxo-4-ureido-2,5-dihydro-1H-imidazole-5-carboxylate + H+  (cytosol)
   Genes: WP_005402315.1 or F949_RS07350 or F949_RS07780 or F949_RS11645

Genes: F949_RS00515, F949_RS00510, WP_005402315.1, F949_RS07350, F949_RS07780, F949_RS11645, WP_004955131.1, F949_RS11345, WP_004955169.1, F949_RS11450, WP_004953530.1, F949_RS07565, WP_004953554.1, F949_RS00580, WP_004949985.1, F949_RS01210, F949_RS07535, F949_RS00585, H2677_RS13290, F949_RS15645

Subsystem: Purine catabolism